Respiratory chain in Helicobacter macacae MIT 99 5501
Subsystem of EMBL GEMs Helicobacter macacae MIT 99 5501, a genome-scale metabolic model of Helicobacter macacae MIT 99 5501. It holds 5 reactions and 24 genes.
The model file names no subsystems; reactions are grouped by the subsystem or pathway that their identifiers have in BiGG, VMH, KEGG or MetaCyc, so a group may be only a fragment of its pathway.

- 2 H+ [cytosol] + 2 Ferricytochrome c-553 [cytosol] + Menaquinol 6 [cytosol] → 4 H+ [extracellular space] + Menaquinone 6 [cytosol] + 2 Ferrocytochrome c-553 [cytosol]. BC10 new, encoded by WP_023928015.1 and WP_023928400.1 and WP_023928401.1 and WP_023928402.1.
- 2 H+ [cytosol] + H2 [extracellular space] + Menaquinone 6 [cytosol] → 2 H+ [extracellular space] + Menaquinol 6 [cytosol]. HYDA1, encoded by WP_023926858.1 and WP_023926859.1 and WP_023926860.1 and WP_051397626.1.
- D-Lactate + Menaquinone 6 → Pyruvate + Menaquinol 6 in the cytosol. LDH D1, encoded by WP_023928508.1.
- H+ + NADPH + Menaquinone 6 → NADP+ + Menaquinol 6 in the cytosol. NADPHQR, encoded by WP_034560625.1.
- 3 H+ [cytosol] + NADPH [cytosol] + Menaquinone 6 [cytosol] → NADP+ [cytosol] + 2 H+ [extracellular space] + Menaquinol 6 [cytosol]. NDH 1, encoded by WP_023927612.1 and WP_023927614.1 and WP_023927615.1 and WP_023927616.1 and WP_023927617.1 and WP_023927618.1 and WP_023927619.1 and WP_023927620.1 and WP_023927621.1 and WP_023927622.1 and WP_023927623.1 and WP_023927624.1 and WP_023927625.1 and WP_034561064.1.